A KEGG organism pathway
Organism: Myroides sp. ZB35 (Prokaryotes > Bacteria > Bacteroidota > Myroides)
Genes are placed on KEGG's reference pathway by orthology. The organism may not use every step.
Only part of this genome's gene assignments is listed here.

[Reactions]
- di-trans,poly-cis-Undecaprenyl diphosphate => di-trans,poly-cis-Undecaprenyl phosphate. di-trans,poly-cis-Undecaprenyl diphosphate + H2O <=> di-trans,poly-cis-Undecaprenyl phosphate + Orthophosphate (R05627, EC 3.6.1.27). Catalysed by undecaprenyl-diphosphatase: BK054_07965; undecaprenyl-diphosphatase: BK054_03605.
- UDP-N-acetyl-D-glucosamine + di-trans,poly-cis-Undecaprenyl phosphate => N-Acetyl-alpha-D-glucosaminyl-diphospho-ditrans,octacis-undecaprenol. UDP-N-acetyl-D-glucosamine + di-trans,poly-cis-Undecaprenyl phosphate <=> N-Acetyl-alpha-D-glucosaminyl-diphospho-ditrans,octacis-undecaprenol + UMP (R12859, EC 2.7.8.33). Catalysed by UDP-GlcNAc:undecaprenyl-phosphate/decaprenyl-phosphate GlcNAc-1-phosphate transferase: BK054_15550.

The pathway described above: Teichoic acid biosynthesis - Myroides sp. ZB35
KEGG pathway myz00552
Class: Metabolism > Glycan biosynthesis and metabolism
